One subsystem of AGORA2 Pseudomonas aeruginosa C3719, a genome-scale metabolic model of Pseudomonas aeruginosa C3719, version 2.01: 4 reactions and 6 genes.
Reactions are grouped by the subsystem they have in other AGORA2 strains.

- GTP + Water => 7,8-dihydroneopterin 3-triphosphate(4-) + Formate + proton in the cytoplasm. GTP Cyclohydrolase I (EC 3.5.4.16), encoded by PACG_RS21250 or PACG_RS12890 or PACG_RS28580. Rhea 17476; KEGG R00424; MetaNetX MNXR100453.
- 4a-hydroxytetrahydrobiopterin => 6,7-dihydrobiopterin + Water in the cytoplasm. Tetrahydrobiopterin-4A-Carbinolamine Dehydratase, encoded by WP_003085898.1 or PACG_RS36065. MetaNetX MNXR104802.
- 6,7-dihydrobiopterin + proton + Nicotinamide adenine dinucleotide - reduced => Nicotinamide adenine dinucleotide + 5,6,7,8-tetrahydrobiopterin in the cytoplasm. 6, 7-Dihydropteridine Reductase (EC 1.5.1.34), encoded by PACG_RS30270. MetaNetX MNXR97436.
- 6,7-dihydrobiopterin + proton + Nicotinamide adenine dinucleotide phosphate - reduced => Nicotinamide adenine dinucleotide phosphate + 5,6,7,8-tetrahydrobiopterin in the cytoplasm. NADPH:6, 7-Dihydropteridine Oxidoreductase Ec:1.5.1.34, encoded by PACG_RS30270. MetaNetX MNXR105334.

Genes: PACG_RS30270, PACG_RS21250, PACG_RS12890, PACG_RS28580, WP_003085898.1, PACG_RS36065

Subsystem: Tetrahydrobiopterin metabolism